Terpenoid backbone biosynthesis in Streptococcus mutans SM1
Subsystem of AGORA2 Streptococcus mutans SM1, a genome-scale metabolic model of Streptococcus mutans SM1, version 2.01. It holds 6 reactions and 3 genes.

1. 4-(cytidine 5-diphospho)-2-C-methyl-D-erythritol kinase, EC 2.7.1.148
   4-(cytidine 5-diphospho)-2-C-methyl-D-erythritol + ATP => 2-phospho-4-(cytidine 5-diphospho)-2-C-methyl-D-erythritol + ADP + H+  (cytosol)
   Genes: SMU98_RS02270

2. Hexaprenyl-pyrophosphate-synthase, EC 2.5.1.83
   Farnesyl diphosphate + 3 Isopentenyl diphosphate => all-trans-Hexaprenyl diphosphate + 3 Diphosphate  (cytosol)

3. trans-hexaprenyltranstransferase, EC 2.5.1.30
   all-trans-Hexaprenyl diphosphate + Isopentenyl diphosphate => all-trans-Heptaprenyl diphosphate + Diphosphate  (cytosol)

4. all-trans-Heptaprenyltransferase, EC 2.5.1.90
   all-trans-Heptaprenyl diphosphate + Isopentenyl diphosphate => all-trans-Octaprenyl diphosphate + Diphosphate  (cytosol)

5. dimethylallyl-diphosphate:leachianone-G 2-dimethylallyltransferase
   Dimethylallyl diphosphate + Leachianone G <=> Diphosphate + Sophoraflavanone G  (cytosol)
   Genes: SMU98_RS03465

6. S-prenyl-L-cysteine:oxygen oxidoreductase
   H2O + O2 + Prenyl-L-cysteine => L-cysteine + Hydrogen peroxide + Prenal  (cytosol)
   Genes: msrA [WP_002264952.1]